Pathway: Biosynthesis of nucleotide sugars - Buchnera aphidicola F009 (Myzus persicae)
KEGG pathway bapf01250
Organism: Buchnera aphidicola F009 (Myzus persicae) (Prokaryotes > Bacteria > Enterobacteria > Buchnera)
The steps and any description are KEGG's general ones. This genome's genes are matched to them by orthology.
Class: Pathway map

UDP-MurNAc biosynthesis, Fru-6P => UDP-MurNAc (module M00995, complete in this genome):
(1) D-Fructose 6-phosphate => D-Glucosamine 6-phosphate. L-Glutamine + D-Fructose 6-phosphate <=> L-Glutamate + D-Glucosamine 6-phosphate (R00768, EC 2.6.1.16). Catalysed by glutamine---fructose-6-phosphate transaminase (isomerizing): glms (BUMPF009_CDS00560).
(2) D-Glucosamine 6-phosphate => alpha-D-Glucosamine 1-phosphate. alpha-D-Glucosamine 1-phosphate <=> D-Glucosamine 6-phosphate (R02060, EC 5.4.2.10). Catalysed by phosphoglucosamine mutase: mrsa (BUMPF009_CDS00216).
(3) alpha-D-Glucosamine 1-phosphate => N-Acetyl-alpha-D-glucosamine 1-phosphate. Acetyl-CoA + alpha-D-Glucosamine 1-phosphate <=> CoA + N-Acetyl-alpha-D-glucosamine 1-phosphate (R05332, EC 2.3.1.157). Catalysed by bifunctional UDP-N-acetylglucosamine pyrophosphorylase / glucosamine-1-phosphate N-acetyltransferase: glmu (BUMPF009_CDS00559).
(4) N-Acetyl-alpha-D-glucosamine 1-phosphate => UDP-N-acetyl-alpha-D-glucosamine. UTP + N-Acetyl-alpha-D-glucosamine 1-phosphate <=> Diphosphate + UDP-N-acetyl-alpha-D-glucosamine (R00416, EC 2.7.7.23). Catalysed by bifunctional UDP-N-acetylglucosamine pyrophosphorylase / glucosamine-1-phosphate N-acetyltransferase: glmu.
(5) UDP-N-acetyl-alpha-D-glucosamine => UDP-N-acetyl-3-(1-carboxyvinyl)-D-glucosamine. Phosphoenolpyruvate + UDP-N-acetyl-alpha-D-glucosamine <=> UDP-N-acetyl-3-(1-carboxyvinyl)-D-glucosamine + Orthophosphate (R00660, EC 2.5.1.7). Catalysed by UDP-N-acetylglucosamine 1-carboxyvinyltransferase: mura (BUMPF009_CDS00211).
(6) UDP-N-acetyl-3-(1-carboxyvinyl)-D-glucosamine => UDP-N-acetylmuramate. UDP-N-acetylmuramate + NAD+ <=> UDP-N-acetyl-3-(1-carboxyvinyl)-D-glucosamine + NADH + H+ (R03191, EC 1.3.1.98). Catalysed by UDP-N-acetylmuramate dehydrogenase: murb (BUMPF009_CDS00545). Alternatively: UDP-N-acetylmuramate + NADP+ <=> UDP-N-acetyl-3-(1-carboxyvinyl)-D-glucosamine + NADPH + H+ (R03192, EC 1.3.1.98). Catalysed by UDP-N-acetylmuramate dehydrogenase: murb.

Further reactions:
Sedoheptulose 7-phosphate <=> D-glycero-beta-D-manno-Heptose 7-phosphate (R05645, EC 5.3.1.28). Catalysed by D-sedoheptulose 7-phosphate isomerase: gmha (BUMPF009_CDS00346).
Sedoheptulose 7-phosphate <=> D-glycero-alpha-D-manno-Heptose 7-phosphate (R09769, EC 5.3.1.28). Catalysed by D-sedoheptulose 7-phosphate isomerase: gmha.
alpha-D-Glucose 6-phosphate <=> D-Fructose 6-phosphate (R13199, EC 5.3.1.9). Catalysed by glucose-6-phosphate isomerase: pgi (BUMPF009_CDS00032).

Modules complete in this genome:
UDP-GlcNAc biosynthesis, prokaryotes, Fru-6P => UDP-GlcNAc (M00909)
UDP-MurNAc biosynthesis, Fru-6P => UDP-MurNAc (M00995)
